SRR9222462.asm1 (Gibbons-Lab/2021_microbiome_course_data): ATP-driven transport
Organism: an organism or community that the file does not name
11 reactions and 16 genes.
The model file names no subsystems; reactions are grouped by the subsystem or pathway that their identifiers have in BiGG, VMH, KEGG or MetaCyc, so a group may be only a fragment of its pathway.

1. L-arginine transport via ABC system (ARGabc), EC 3.6.3.21
   L-Arginine [extracellular space] + ATP [cytosol] + H2O [cytosol] -> ADP [cytosol] + L-Arginine [cytosol] + H+ [cytosol] + Phosphate [cytosol]
   Genes: k141_103_89 or k141_60_52 or k141_60_53 or k141_60_65 or k141_67_11 or (k141_60_51 and k141_60_52 and k141_60_53) or (k141_60_52 and k141_60_53 and k141_60_66)

2. L-asparagine transport via ABC system (ASNabc)
   L-Asparagine [extracellular space] + ATP [cytosol] + H2O [cytosol] -> ADP [cytosol] + L-Asparagine [cytosol] + H+ [cytosol] + Phosphate [cytosol]
   Genes: k141_103_89 or k141_60_52 or k141_60_53 or k141_60_65 or k141_67_11

3. Glycine transport via ABC system (GLYabc)
   ATP [cytosol] + Glycine [extracellular space] + H2O [cytosol] -> ADP [cytosol] + Glycine [cytosol] + H+ [cytosol] + Phosphate [cytosol]
   Genes: k141_103_89 or k141_60_52 or k141_60_53 or k141_60_65 or k141_67_11

4. L-lysine transport via ABC system (LYSabc), EC 3.6.3.21
   ATP [cytosol] + H2O [cytosol] + L-Lysine [extracellular space] -> ADP [cytosol] + H+ [cytosol] + L-Lysine [cytosol] + Phosphate [cytosol]
   Genes: k141_103_89 or k141_60_52 or k141_60_53 or k141_60_65 or k141_67_11

5. NAabc
   ATP [cytosol] + H2O [cytosol] + Sodium [extracellular space] -> ADP [cytosol] + H+ [cytosol] + Sodium [cytosol] + Phosphate [cytosol]
   Genes: k141_38_9 or k141_95_153

6. PHEabc
   ATP [cytosol] + H2O [cytosol] + L-Phenylalanine [extracellular space] -> ADP [cytosol] + H+ [cytosol] + L-Phenylalanine [cytosol] + Phosphate [cytosol]
   Genes: k141_103_89 or k141_60_52 or k141_60_53 or k141_60_65 or k141_67_11

7. Raffinose transport via ABC system (import) (RAFFabc)
   ATP [cytosol] + H2O [cytosol] + Raffinose [extracellular space] -> ADP [cytosol] + H+ [cytosol] + Phosphate [cytosol] + Raffinose [cytosol]
   Genes: k141_30_20 and k141_30_21

8. L-serine transport via ABC system (SERabc)
   ATP [cytosol] + H2O [cytosol] + L-Serine [extracellular space] -> ADP [cytosol] + H+ [cytosol] + Phosphate [cytosol] + L-Serine [cytosol]
   Genes: k141_103_89 or k141_60_52 or k141_60_53 or k141_60_65 or k141_67_11

9. L-threonine transport via ABC system (THRabc)
   ATP [cytosol] + H2O [cytosol] + L-Threonine [extracellular space] -> ADP [cytosol] + H+ [cytosol] + Phosphate [cytosol] + L-Threonine [cytosol]
   Genes: k141_103_89 or k141_60_52 or k141_60_53 or k141_60_65 or k141_67_11 or (k141_74_36 and k141_74_37 and k141_74_38 and k141_74_39 and k141_74_40)

10. TRPabc
   ATP [cytosol] + H2O [cytosol] + L-Tryptophan [extracellular space] -> ADP [cytosol] + H+ [cytosol] + Phosphate [cytosol] + L-Tryptophan [cytosol]
   Genes: k141_103_89 or k141_60_52 or k141_60_53 or k141_60_65 or k141_67_11

11. TYRabc
   ATP [cytosol] + H2O [cytosol] + L-Tyrosine [extracellular space] -> ADP [cytosol] + H+ [cytosol] + Phosphate [cytosol] + L-Tyrosine [cytosol]
   Genes: k141_103_89 or k141_60_52 or k141_60_53 or k141_60_65 or k141_67_11

Genes: k141_103_89, k141_60_52, k141_60_53, k141_60_65, k141_67_11, k141_60_51, k141_60_66, k141_38_9, k141_95_153, k141_30_20, k141_30_21, k141_74_36, k141_74_37, k141_74_38, k141_74_39, k141_74_40